One subsystem of EMBL GEMs Butyrivibrio proteoclasticus P18, a genome-scale metabolic model of Butyrivibrio proteoclasticus P18: 4 reactions and 3 genes.
The model file names no subsystems; reactions are grouped by the subsystem or pathway that their identifiers have in BiGG, VMH, KEGG or MetaCyc, so a group may be only a fragment of its pathway.

1. Galactose 1 phosphate uridylyltransferase, EC 2.7.7.64
   Alpha-D-Galactose 1-phosphate + H+ + UTP ⇌ Diphosphate + UDPgalactose  (cytosol)
   Genes: WP_074887969.1

2. Raffinose galactohydrolase, EC 3.2.1.22
   H2O + Raffinose → D-Galactose + Sucrose  (cytosol)
   Genes: WP_074888197.1

3. Beta-glucuronidase (tryptophanyl)
   H2O + Tryptophanyl-beta-D-glucuronide → D-Glucuronate + H+ + L-Tryptophan  (cytosol)
   Genes: WP_074885509.1

4. Glucuronosyltransferase (tryptophanyl)
   L-Tryptophan + UDP-D-glucuronate ⇌ UDP + Tryptophanyl-beta-D-glucuronide  (cytosol)

Subsystem: Galactose metabolism